One subsystem of Phenylobacterium-zucineum (paromita98/RECONSTRUCTION-OF-GENOME-SCALE-METABOLIC-MODEL), a genome-scale metabolic model of Phenylobacterium zucineum: 12 reactions and 4 genes.

1. L-cysteinylglycine dipeptidase, EC 3.4.11.1, 3.4.1.1
   H2O + Cys-Gly → Glycine + L-Cysteine  (cytosol)
   Genes: NC_011144_1_1911290_1909959 or NC_011144_1_363064_364323 or NC_011144_1_550709_551833

2. Nalpha-(beta-alanyl)-L-histidine hydrolase, EC 3.4.13.18
   H2O + Carnosine ⇌ beta-Alanine + L-Histidine  (cytosol)
   Genes: NC_011144_1_1911308_1909965

3. alpha-Aminobutyryl histidine hydrolase, EC 3.4.13.18
   H2O + Homocarnosine ⇌ L-Histidine + GABA  (cytosol)
   Genes: NC_011144_1_1911308_1909965

4. L-alanyl-gamma-L-glutamate peptidase, EC 3.4.13.18
   H2O + L-alanine-L-glutamate ⇌ L-Glutamate + L-Alanine  (cytosol)
   Genes: NC_011144_1_1911308_1909965

5. aminopeptidase, EC 3.4.13.18
   H2O + ala-L-asp-L → L-Alanine + L-Aspartate  (cytosol)
   Genes: NC_011144_1_1911308_1909965

6. aminopeptidase, EC 3.4.13.18
   H2O + Gly-Met → L-Methionine + Glycine  (cytosol)
   Genes: NC_011144_1_1911308_1909965

7. aminopeptidase, EC 3.4.13.18
   H2O + gly-asp-L → L-Aspartate + Glycine  (cytosol)
   Genes: NC_011144_1_1911308_1909965

8. aminopeptidase, EC 3.4.13.18
   H2O + Ala-Gln → L-Glutamine + L-Alanine  (cytosol)
   Genes: NC_011144_1_1911308_1909965

9. aminopeptidase, EC 3.4.13.18
   H2O + L-alanylglycine → L-Alanine + Glycine  (cytosol)
   Genes: NC_011144_1_1911308_1909965

10. aminopeptidase, EC 3.4.13.18
   H2O + Ala-His → L-Alanine + L-Histidine  (cytosol)
   Genes: NC_011144_1_1911308_1909965

11. aminopeptidase, EC 3.4.13.18
   H2O + Ala-Leu → L-Alanine + L-Leucine  (cytosol)
   Genes: NC_011144_1_1911308_1909965

12. aminopeptidase, EC 3.4.13.18
   H2O + Gly-Gln → L-Glutamine + Glycine  (cytosol)
   Genes: NC_011144_1_1911308_1909965

Genes: NC_011144_1_1911290_1909959, NC_011144_1_363064_364323, NC_011144_1_550709_551833, NC_011144_1_1911308_1909965

Subsystem: muropeptide degradation